One subsystem of Recon3_3 (opencobra/COBRA.papers), a genome-scale metabolic model of Homo sapiens: 17 reactions and 22 genes.
The model file names no subsystems; reactions are grouped by the subsystem or pathway that their identifiers have in BiGG, VMH, KEGG or MetaCyc, so a group may be only a fragment of its pathway.

reaction | equation | compartment | EC | gene rule | PMID
Se-Adenosylselenohomocysteine Hydrolase | H2O + Se-Adenosylselenohomocysteine → Adenosine + Selenohomocysteine | cytosol | 3.3.1.1 | AHCYL2 or AHCY or AHCYL1 or AHCYL1 | -
Selanocystathionine Beta-Synthase | L-Serine + Selenohomocysteine → H2O + Selenocystathionine | cytosol | 4.2.1.22 | CBS | 6461656
Selanocystathionine G-Lyase | H2O + Selenocystathionine → Ammonium + 2-Oxobutanoate + Selenocysteine | cytosol | 4.4.1.1 | CTH or CTH | 6461656
Cystathionine Gamma-Lyase | H2O + Selenomethionine ⇌ Ammonium + 2-Oxobutanoate + Methaneselenol | cytosol | 4.4.1.1 | CTH | -
Selenocysteine Lyase | 1,4-Dithiothreitol + Selenocysteine → H+ + L-Alanine + Trans-1,2-Dithiane-4,5-Diol + Selenide | cytosol | 4.4.1.16 | SCLY | 10692412
Selenophosphate Synthase | H2O + ATP + Selenide → Orthophosphate + AMP + Selenophosphate | cytosol | 2.7.9.3 | SEPHS1 or SEPHS2 | 6461656, 8811175
Selenocysteine Lyase | Pyridoxine 5-Phosphate + Selenocysteine → H+ + L-Alanine + Pyridoxal 5-Phosphate + Selenide | cytosol | - | SCLY | 1483038
Se-Adenosyl-Seleno-L-Homocysteine Nuclear Transport | Se-Adenosylselenohomocysteine [cytosol] ⇌ Se-Adenosylselenohomocysteine [nucleus] | several | - | - | -
Selenate Adenylyltransferase | H+ + ATP + Selenate → Diphosphate + Adenylylselenate | cytosol | 2.7.7.4 | PAPSS1 or PAPSS2 | 10679223
Adenylyl-Selenate Kinase | ATP + Adenylylselenate → H+ + ADP + 3-Phosphoadenylylselenate | cytosol | 2.7.1.25 | PAPSS1 or PAPSS2 | 10679223
Selenomethionine Adenosyltransferase | H2O + ATP + Selenomethionine → Orthophosphate + Diphosphate + Se-Adenosylselenomethionine | cytosol | 2.5.1.6 | MAT1A or (MAT2B and MAT2A) or (MAT2B and MAT2A) | -
Se-Adenosyl-Seleno-L-Methionine Nuclear Transport | Se-Adenosylselenomethionine [cytosol] ⇌ Se-Adenosylselenomethionine [nucleus] | several | - | - | -
DNA (Cytosine-5-)-Methyltransferase, Nucleus | DNA + Se-Adenosylselenomethionine → H+ + DNA 5-Methylcytosine + Se-Adenosylselenohomocysteine | nucleus | 2.1.1.37 | TRDMT1 or DNMT3A or TRDMT1 or TRDMT1 or DNMT3A or DNMT3B or TRDMT1 or DNMT3B or DNMT3B or DNMT3A or DNMT1 or TRDMT1 or DNMT3B or DNMT3A or TRDMT1 | -
Flavin-Containing Monooxygenase | Oxygen + H+ + NADPH + Selenomethionine → H2O + NADP+ + Selenomethionine Se-Oxide | cytosol | 1.14.13.8 | - | -
Methionine Synthase | 5-Methyltetrahydrofolate + Selenohomocysteine → H+ + 5,6,7,8-Tetrahydrofolate + Selenomethionine | nucleus | 2.1.1.13 | - | -
Methionine Synthase | 5-Methyltetrahydrofolate + Selenohomocysteine → H+ + Selenomethionine + 5,6,7,8-Tetrahydrofolate | endoplasmic reticulum | 2.1.1.13 | - | -
Flavin-Containing Monooxygenase | Oxygen + H+ + NADPH + Selenomethionine → H2O + NADP+ + Selenomethionine Se-Oxide | endoplasmic reticulum | 1.14.13.8 | FMO4 or FMO3 or FMO5 or FMO1 or FMO2 | -

Subsystem: Selenoamino acid metabolism